Nitrogen metabolism - Streptococcus suis 05ZYH33 (serotype 2)
KEGG pathway ssu00910
Organism: Streptococcus suis 05ZYH33 (serotype 2) (Prokaryotes > Bacteria > Bacilli > Streptococcus)
The steps and any description are KEGG's general ones. This genome's genes are matched to them by orthology.
Class: Metabolism > Energy metabolism

Reactions:
  Carbamoyl phosphate => Carbamate. ATP + Carbamate <=> ADP + Carbamoyl phosphate (R01395, EC 2.7.2.2). Catalysed by carbamate kinase: SSU05_0627.
  Ammonia => L-Glutamine. ATP + L-Glutamate + Ammonia <=> ADP + Orthophosphate + L-Glutamine (R00253, EC 6.3.1.2). Catalysed by glutamine synthetase: SSU05_0160.
  L-Glutamate <=> Ammonia. L-Glutamate + NADP+ + H2O <=> 2-Oxoglutarate + Ammonia + NADPH + H+ (R00248, EC 1.4.1.4). Catalysed by glutamate dehydrogenase (NADP+): SSU05_0252.
  CO2 => HCO3-. HCO3- + H+ <=> CO2 + H2O (R10092, EC 4.2.1.1). Catalysed by carbonic anhydrase: SSU05_2032.
